Cardiolipin Biosynthesis CL(i-12:0/i-13:0/i-17:0/20:0) (SMP0382375)

Organism: Homo sapiens
Category: Metabolite Pathway / Metabolic

Description
Cardiolipin (CL) is an important component of the inner mitochondrial membrane where it constitutes about 20% of the total lipid composition. It is essential for the optimal function of numerous enzymes that are involved in mitochondrial energy metabolism (Wikipedia). Cardiolipin biosynthesis occurs mainly in the mitochondria, but there also exists an alternative synthesis route for CDP-diacylglycerol that takes place in the endoplasmic reticulum. This second route may supplement this pathway. All membrane-localized enzymes are coloured dark green in the image. First, dihydroxyacetone phosphate (or glycerone phosphate) from glycolysis is used by the cytosolic enzyme glycerol-3-phosphate dehydrogenase [NAD(+)] to synthesize sn-glycerol 3-phosphate. Second, the mitochondrial outer membrane enzyme glycerol-3-phosphate acyltransferase esterifies an acyl-group to the sn-1 position of sn-glycerol 3-phosphate to form 1-acyl-sn-glycerol 3-phosphate (lysophosphatidic acid or LPA). Third, the enzyme 1-acyl-sn-glycerol-3-phosphate acyltransferase converts LPA into phosphatidic acid (PA or 1,2-diacyl-sn-glycerol 3-phosphate) by esterifying an acyl-group to the sn-2 position of the glycerol backbone. PA is then transferred to the inner mitochondrial membrane to continue cardiolipin synthesis. Fourth, magnesium-dependent phosphatidate cytidylyltransferase catalyzes the conversion of PA into CDP-diacylglycerol. Fifth, CDP-diacylglycerol--glycerol-3-phosphate 3-phosphatidyltransferase synthesizes phosphatidylglycerophosphate (PGP). Sixth, phosphatidylglycerophosphatase and protein-tyrosine phosphatase dephosphorylates PGP to form phosphatidylglycerol (PG). Last, cardiolipin synthase catalyzes the synthesis of cardiolipin by transferring a phosphatidyl group from a second CDP-diacylglycerol to PG. It requires a divalent metal cation cofactor.

Proteins
Glycerol-3-phosphate dehydrogenase [NAD(+)], cytoplasmic (GPD1, P21695); 1-Acyl-sn-glycerol-3-phosphate acyltransferase epsilon (AGPAT5, Q9NUQ2); Phosphatidate cytidylyltransferase 2 (CDS2, O95674); CDP-diacylglycerol--glycerol-3-phosphate 3-phosphatidyltransferase, mitochondrial (PGS1, Q32NB8); Phosphatidylglycerophosphatase and protein-tyrosine phosphatase 1 (PTPMT1, Q8WUK0); Cardiolipin synthase (CRLS1, Q9UJA2); Glycerol-3-phosphate acyltransferase

Genes in the diagram
GPAM

Metabolites
CDP-DG(i-12:0/i-13:0); Coenzyme A; Cytidine monophosphate; Cytidine triphosphate; Dihydroxyacetone phosphate; Glycerol 3-phosphate; Hydrogen Ion; Isododecanoyl-CoA; Isotridecanoyl-CoA; LysoPA(i-12:0/0:0); NAD; NADH; PA(i-12:0/i-13:0); PG(16:0/16:0); PGP(i-12:0/i-13:0); Phosphate; Pyrophosphate; Water

Reactions among these elements
1. Dihydroxyacetone phosphate + NADH => Glycerol 3-phosphate + NAD; catalyst: Glycerol-3-phosphate dehydrogenase [NAD(+)], cytoplasmic (GPD1)
2. Isododecanoyl-CoA + Glycerol 3-phosphate => Coenzyme A + LysoPA(i-12:0/0:0); catalyst: Glycerol-3-phosphate acyltransferase (GPAM)
3. LysoPA(i-12:0/0:0) + Isotridecanoyl-CoA => PA(i-12:0/i-13:0) + Coenzyme A; catalyst: 1-Acyl-sn-glycerol-3-phosphate acyltransferase epsilon (AGPAT5)
4. Cytidine triphosphate + PA(i-12:0/i-13:0) => Pyrophosphate + CDP-DG(i-12:0/i-13:0); catalyst: Phosphatidate cytidylyltransferase 2 (CDS2)
5. CDP-DG(i-12:0/i-13:0) + Glycerol 3-phosphate => PGP(i-12:0/i-13:0) + Cytidine monophosphate; catalyst: CDP-diacylglycerol--glycerol-3-phosphate 3-phosphatidyltransferase, mitochondrial (PGS1)

References
PMID 16678169, PMID 21173190, PMID 22409430, PMID 16460752, PMID 24549054, PMID 7772607, PMID 14702039, PMID 17974005